Pathway: Nitrogen cycle - Rhizobium sp. Pop5
KEGG pathway rhip01310
Organism: Rhizobium sp. Pop5 (Prokaryotes > Bacteria > Alphaproteobacteria > Rhizobium)
Genes are placed on KEGG's reference pathway by orthology. The organism may not use every step.
Only part of this genome's gene assignments is listed here.
Class: Pathway map

Reactions:
Nitrogen => Ammonia. 16 ATP + Nitrogen + 8 Reduced ferredoxin + 8 H+ + 16 H2O <=> 16 Orthophosphate + 16 ADP + 8 Oxidized ferredoxin + 2 Ammonia + Hydrogen (R05185, EC 1.18.6.1). Catalysed by nitrogenase molybdenum-iron protein alpha chain: nifD (NE852_01460), nifD (NE852_01915); nitrogenase iron protein NifH: nifH (NE852_01465), nifH (NE852_01730), nifH (NE852_01920).
Nitrite => Ammonia. Ammonia + 3 NAD+ + 2 H2O <=> Nitrite + 3 NADH + 3 H+ (R00787, EC 1.7.1.4). Catalysed by nitrite reductase [NAD(P)H] large subunit: nirB (NE852_09030).

Modules complete in this genome:
Assimilatory nitrate reduction, nitrate => ammonia (M00531)
